A KEGG organism pathway
Organism: Vibrio sp. J383 (Prokaryotes > Bacteria > other Gammaproteobacteria > Vibrio)
Genes are placed on KEGG's reference pathway by orthology. The organism may not use every step.
Only part of this genome's gene assignments is listed here.

Interactions and regulation (reference wiring, genes placed by orthology):
  Orthophosphate is linked to phoR (relation type not given).
  phoR activates phoB by phosphorylation.
  Nitrate/Nitrite is linked to narQ (relation type not given).
  Potassium cation is linked to envZ (relation type not given).
  envZ activates ompR by phosphorylation.
  csrA induces expression of barA.
  Trimethylamine N-oxide is linked to torS (relation type not given).
  Ubiquinone/Menaquinone/2-Demethylmenaquinone inhibits arcB.
  glnD activates glnB.
  glnB activates glnL.
  glnL activates glnG by phosphorylation.
  glnG induces expression of glnA.
  Nitrogen is linked to glnL (relation type not given).
  Succinate/(S)-Malate/L-Aspartate is linked to M4S28_05670 [dctB] (relation type not given).
  M4S28_02495 [mcp] group (M4S28_02495 [mcp], M4S28_10320 [mcp], M4S28_19975 [mcp], M4S28_20510 [mcp]) activates M4S28_05440 [cheB] and M4S28_05210 [cheV] by phosphorylation.
  M4S28_05440 [cheB] inhibits M4S28_02495 [mcp] group by demethylation.

Genes:
  frdA (M4S28_02480): succinate dehydrogenase flavoprotein subunit [K00244; EC 1.3.5.1]
  M4S28_02475: succinate dehydrogenase/fumarate reductase iron-sulfur subunit [K00245; EC 1.3.5.1]
  frdC (M4S28_02470): succinate dehydrogenase subunit C [K00246]
  frdD (M4S28_02465): succinate dehydrogenase subunit D [K00247]
  ccoP (M4S28_09785): cytochrome c oxidase cbb3-type subunit III [K00406]
  cydX (M4S28_08480): cytochrome bd-I ubiquinol oxidase subunit X [K00424; EC 7.1.1.7]
  cydX (M4S28_11845): cytochrome bd-I ubiquinol oxidase subunit X [K00424; EC 7.1.1.7]
  glnD (M4S28_13615): [protein-PII] uridylyltransferase [K00990; EC 2.7.7.59]
  glsB (M4S28_15420): glutaminase [K01425; EC 3.5.1.2]
  glnA (M4S28_01870): glutamine synthetase [K01915; EC 6.3.1.2]
  flgM (M4S28_05200): negative regulator of flagellin synthesis FlgM [K02398]
  pomA (M4S28_13875): chemotaxis protein MotA [K02556]
  M4S28_08745: Flp family type IVb pilin [K02651]
  M4S28_02495: methyl-accepting chemotaxis protein [K03406]
  M4S28_10320: methyl-accepting chemotaxis protein [K03406]
  M4S28_19975: methyl-accepting chemotaxis protein [K03406]
  M4S28_20510: methyl-accepting chemotaxis protein [K03406]
  M4S28_05440: chemotaxis response regulator protein-glutamate methylesterase [K03412; EC 3.1.1.61, 3.5.1.44]
  M4S28_05210: chemotaxis protein CheV [K03415]
  torC (M4S28_06825): trimethylamine-N-oxide reductase (cytochrome c), cytochrome c-type subunit TorC [K03532]
  csrA (M4S28_14870): carbon storage regulator [K03563]
  glnB (M4S28_13510): nitrogen regulatory protein P-II 1 [K04751]
  uraH (M4S28_17650): 5-hydroxyisourate hydrolase [K07127; EC 3.5.2.17]
  phoR (M4S28_04080): two-component system, OmpR family, phosphate regulon sensor histidine kinase PhoR [K07636; EC 2.7.13.3]
  envZ (M4S28_02030): two-component system, OmpR family, osmolarity sensor histidine kinase EnvZ [K07638; EC 2.7.13.3]
  cpxA (M4S28_00150): two-component system, OmpR family, sensor histidine kinase CpxA [K07640; EC 2.7.13.3]
  torS (M4S28_24565): two-component system, OmpR family, sensor histidine kinase TorS [K07647; EC 2.7.13.3]
  arcB (M4S28_03655): two-component system, OmpR family, aerobic respiration control sensor histidine kinase ArcB [K07648; EC 2.7.13.3]
  phoB (M4S28_04075): two-component system, OmpR family, phosphate regulon response regulator PhoB [K07657]
  ompR (M4S28_02025): two-component system, OmpR family, phosphate regulon response regulator OmpR [K07659]
  narQ (M4S28_22395): two-component system, NarL family, nitrate/nitrite sensor histidine kinase NarQ [K07674; EC 2.7.13.3]
  barA (M4S28_15050): two-component system, NarL family, sensor histidine kinase BarA [K07678; EC 2.7.13.3]
  glnL (M4S28_01860): two-component system, NtrC family, nitrogen regulation sensor histidine kinase GlnL [K07708; EC 2.7.13.3]
  glnG (M4S28_01855): two-component system, NtrC family, nitrogen regulation response regulator GlnG [K07712]
  uhpT (M4S28_18105): MFS transporter, OPA family, hexose phosphate transport protein UhpT [K07784]
  M4S28_22015: efflux RND transporter permease subunit [K07787]
  M4S28_05670: ATP-binding protein [K10125; EC 2.7.13.3]
  M4S28_23805: TolC family protein [K12340]
  btsR (M4S28_03885): two-component system, LytTR family, low-concentration pyruvate response regulator [K27883]

Name of this pathway: Two-component system - Vibrio sp. J383
KEGG pathway viz02020
Class: Environmental Information Processing > Signal transduction
